Benzoate degradation in Escherichia coli KTE158
Subsystem of AGORA2 Escherichia coli KTE158, a genome-scale metabolic model of Escherichia coli KTE158, version 2.01. It holds 4 reactions and 4 genes.

reaction | equation | compartment | EC | gene rule | PMID
3-oxoadipyl-CoA thiolase | Coenzyme A + 3-Oxoadipyl-CoA => Acetyl-CoA + Succinyl-CoA | cytosol | 2.3.1.174 | - | -
1,2-dihydrodihydroxybenzoate dehydrogenase | cis-1,2-dihydroxycyclohexa-3,5-diene-1-carboxylate + Nicotinamide adenine dinucleotide => Catechol + Carbon dioxide + proton + Nicotinamide adenine dinucleotide - reduced | cytosol | 1.3.1.25 | WP_000347633.1 | -
benzoylformate carboxy-lyase | Benzoylformate + proton <=> Benzaldehyde + Carbon dioxide | cytosol | - | A31C_RS10425 | -
4-carboxymuconolactone decarboxylase | 2-Carboxy-2,5-dihydro-5-oxofuran-2-acetate + proton => 5-Oxo-4,5-dihydrofuran-2-acetate + Carbon dioxide | cytosol | 4.1.1.44 | WP_000843779.1 or A31C_RS12000 | -

Genes: WP_000347633.1, A31C_RS10425, WP_000843779.1, A31C_RS12000